Generated by homology with MetaCyc database (JunGeng/Microbiota-D3): sucrose degradation II (sucrose synthase)
Organism: Streptococcus salivarius
4 reactions and 4 genes.

1. UTP-glucose-1-phosphate uridylyltransferase;UTP--glucose-1-phosphate uridylyltransferase;UDP-glucose pyrophosphorylase;UTPmdashglucose-1-phosphate uridylyltransferase;UTP:glucose-1-phosphate uridylyltransferase;UDP-galactose/glucose pyrophosphorylase;UDP-D-glucose pyrophosphorylase, EC 2.7.7.64, 2.7.7.9
   alpha-D-glucopyranose 1-phosphate + H+ + UTP <=> UDP-alpha-D-glucose + diphosphate  (system)
   Genes: WP_003091906.1
   Evidence: PMID 16829585

2. fructokinase;ATP:D-fructose 6-phosphotransferase;manno(fructo)kinase, EC 2.7.1.4
   ATP + beta-D-fructofuranose => ADP + beta-D-fructofuranose 6-phosphate + H+  (system)
   Genes: WP_038676751.1

3. phosphohexose isomerase;phosphoglucose isomerase;glucose-6-phosphate isomerase;Glucose-6-phosphate isomerase;glucose 6-phosphate isomerase, EC 5.3.1.9
   D-glucose-6-phosphate <=> beta-D-fructofuranose 6-phosphate  (system)
   Genes: WP_002883580.1

4. phosphoglucomutase;alpha-phosphoglucomutase, EC 5.4.2.2
   alpha-D-glucopyranose 1-phosphate <=> D-glucose-6-phosphate  (system)
   Genes: WP_037611391.1